Model Exported from COBRA Toolbox (emilpaulitz/PCM): ABA precursors
Organism: an organism or community that the file does not name
5 reactions and 3 genes.

reaction | equation | compartment | EC | gene rule | PMID
R06948: violaxanthin-neoxanthin isomerase (epoxide-opening) | Violaxanthin ⇌ neoxanthin | chloroplast | 5.3.99.9 | - | -
R06949: rxn04758 | neoxanthin ⇌ 9'-cis-Neoxanthin | chloroplast | 1.14.15.24 | ATAre_1_4G32330 or ATAre_1_5G50510 | -
R06952: 9'-cis-Neoxanthin:9-cis-epoxycarotenoid dioxygenase | O2, oxygen + 9'-cis-Neoxanthin ⇌ Xanthoxin + C25-Allenic-apo-aldehyde | chloroplast | 1.13.11.51 | ATAre_1_3G23410 | -
Tr_xanth: Xanthoxin transporter, precursor for ABA production | Xanthoxin [chloroplast] → Xanthoxin [cytosol] | several | - | - | -
Boundary reactions, chloroplast, leaves the system: C25-Allenic-apo-aldehyde.